GCA_900106755.1 (dienerlab/2026_strain_course): L-lysine degradation V
Organism: an organism or community that the file does not name
6 reactions and 4 genes.

1. glutamine racemase (rxn00417_c0), EC 5.1.1.10, 5.1.1.1
   L-Glutamine <=> D-Glutamine  (cytosol)
   Genes: FNNN01000001_1_110 or FNNN01000001_1_74 or FNNN01000013_1_87

2. serine racemase (rxn00425_c0), EC 5.1.1.10, 5.1.1.1
   L-Serine <=> D-Serine  (cytosol)
   Genes: FNNN01000001_1_110 or FNNN01000001_1_74 or FNNN01000013_1_87

3. ornithine racemase (rxn00472_c0), EC 5.1.1.10, 5.1.1.1
   Ornithine <=> D-Ornithine  (cytosol)
   Genes: FNNN01000001_1_110 or FNNN01000001_1_74 or FNNN01000013_1_87

4. 2-Amino-3-mercaptopropionic acid racemase (rxn00652_c0), EC 5.1.1.10, 5.1.1.1
   L-Cysteine <=> D-Cysteine  (cytosol)
   Genes: FNNN01000001_1_110 or FNNN01000001_1_74 or FNNN01000013_1_87

5. L-2-Aminoadipate:2-oxoglutarate aminotransferase (rxn01423_c0), EC 2.6.1.39
   2-Oxoglutarate + L-2-Aminoadipate <=> L-Glutamate + 2-Oxoadipate  (cytosol)
   Genes: FNNN01000024_1_76

6. amino-acid racemase (rxn05955_c0), EC 5.1.1.10, 5.1.1.1
   L-Amino acid <=> D-Amino acid  (cytosol)
   Genes: FNNN01000001_1_110 or FNNN01000001_1_74 or FNNN01000013_1_87

Genes: FNNN01000001_1_110, FNNN01000001_1_74, FNNN01000013_1_87, FNNN01000024_1_76